tetracenomycin C biosynthesis in an organism or community that the file does not name
Subsystem of Generated from BioCyc Pathway/Genome Database (bernardnguyen/RetSynth), a genome-scale metabolic model of an organism or community that the file does not name. It holds 7 reactions and 3 genes.

reaction | equation | compartment | EC | gene rule | PMID
TcmO | tetracenomycin B3 + S-adenosyl-L-methionine → tetracenomycin E + S-adenosyl-L-homocysteine + H+ | CCO-CYTOSOL | 2.1.1.- | G-18070 | -
tcmP | tetracenomycin E + S-adenosyl-L-methionine → tetracenomycin A2 + S-adenosyl-L-homocysteine | CCO-CYTOSOL | 2.1.1.- | G-18071 | -
RXN-18104 | tetracenomycin A2 + oxygen + NADPH + H+ → 4-hydroxytetracenomycin A2 + H2O + NADP+ | CCO-CYTOSOL | - | G-18072 | -
RXN-18105 | 4-hydroxytetracenomycin A2 + oxygen → tetracenomycin A2 epoxyquinone + H2O | CCO-CYTOSOL | - | G-18072 | -
RXN-18106 | tetracenomycin A2 epoxyquinone + H2O → 4-dehydro-tetracenomycin C | CCO-CYTOSOL | - | G-18072 | -
RXN-18107 | 4-dehydro-tetracenomycin C + NADPH + H+ → tetracenomycin C + NADP+ | CCO-CYTOSOL | - | G-18072 | -
RXN-15434 | tetracenomycin A2 + 2 oxygen + 2 NADPH + 2 H+ → tetracenomycin C + H2O + 2 NADP+ | CCO-CYTOSOL | 1.14.13.200 | G-18072 | -